Transport in Enterococcus faecium DO
Subsystem of EMBL GEMs Enterococcus faecium DO, a genome-scale metabolic model of Enterococcus faecium DO. It holds 95 reactions and 106 genes.
The model file names no subsystems; reactions are grouped by the subsystem or pathway that their identifiers have in BiGG, VMH, KEGG or MetaCyc, so a group may be only a fragment of its pathway.

1. 2  hydroxymethyl phenol transport inout via proton symport (2HXMPt6)
   H+ [extracellular space] + 2 Hydroxymethyl phenol [extracellular space] <=> H+ [cytosol] + 2 Hydroxymethyl phenol [cytosol]

2. 2 Phosphoglycolate transport inout via proton symport (2PGLYCt6)
   H+ [extracellular space] + 2-Phosphoglycolate [extracellular space] <=> 2-Phosphoglycolate [cytosol] + H+ [cytosol]

3. L arabinitol transport via passive diffusion (ABTt_1)
   L Arabinitol [extracellular space] <=> L Arabinitol [cytosol]

4. N-Acetyl-D-glucosamine transport via PEP:Pyr PTS (ACGApts)
   Phosphoenolpyruvate [cytosol] + N-Acetyl-D-glucosamine [extracellular space] => N-Acetyl-D-glucosamine 6-phosphate [cytosol] + Pyruvate [cytosol]
   Genes: YP_006375567.1 and YP_006375568.1 and YP_006375617.1

5. L-arabinose transport via ABC system (ARBabc), EC 3.6.3.17
   ATP [cytosol] + H2O [cytosol] + L-Arabinose [extracellular space] => ADP [cytosol] + L-Arabinose [cytosol] + H+ [cytosol] + Phosphate [cytosol]
   Genes: YP_006376772.1 or (YP_006376187.1 and YP_006376189.1 and YP_006377667.1)

6. Arbutin transport via PEPPyr PTS (ARBTpts)
   Phosphoenolpyruvate [cytosol] + Arbutin [extracellular space] => Arbutin 6-phosphate [cytosol] + Pyruvate [cytosol]
   Genes: YP_006374985.1 and YP_006375567.1 and YP_006375568.1

7. Beta Alanine transport in via proton symport (BALAt2r)
   Beta-Alanine [extracellular space] + H+ [extracellular space] => Beta-Alanine [cytosol] + H+ [cytosol]
   Genes: YP_006375256.1

8. R R  butanediol transport (BTDt_RR)
   R R 2 3 Butanediol [cytosol] <=> R R 2 3 Butanediol [extracellular space]

9. Calcium efflux  via ABC system (CA2abc1), EC 3.6.3, 3.6.3.8
   ATP [cytosol] + Calcium [cytosol] + H2O [cytosol] => ADP [cytosol] + H+ [cytosol] + Phosphate [cytosol] + Calcium [extracellular space]
   Genes: YP_006374806.1

10. Cadmium transport out via ABC system (CD2abc1), EC 3.6.3.46
   ATP [cytosol] + Cadmium [cytosol] + H2O [cytosol] => ADP [cytosol] + H+ [cytosol] + Phosphate [cytosol] + Cadmium [extracellular space]
   Genes: YP_006375596.1 or YP_006375858.1 or YP_006376494.1

11. Cadminum transport out via antiport (CD2t4)
   Cadmium [cytosol] + H+ [extracellular space] + Potassium [extracellular space] => H+ [cytosol] + Potassium [cytosol] + Cadmium [extracellular space]
   Genes: YP_006375549.1

12. Cellobiose transport via PEP:Pyr PTS (CELLBpts_1)
   Phosphoenolpyruvate [cytosol] + Cellobiose [extracellular space] => Pyruvate [periplasm] + 6pgg c [cytosol]
   Genes: YP_006376639.1

13. Choline transport via ABC system (CHLabc)
   ATP [cytosol] + H2O [cytosol] + Choline [extracellular space] => ADP [cytosol] + Choline [cytosol] + H+ [cytosol] + Phosphate [cytosol]
   Genes: (YP_006375768.1 and YP_006375769.1) or (YP_006374801.1 and YP_006374802.1 and YP_006374803.1 and YP_006374804.1)

14. Choline sulfate transport in via ABC system (CHOLSabc_1)
   ATP [cytosol] + H2O [cytosol] + Choline sulfate [extracellular space] => ADP [cytosol] + H+ [cytosol] + Phosphate [cytosol] + Choline sulfate [cytosol]
   Genes: YP_006374801.1 and YP_006374802.1 and YP_006374803.1 and YP_006374804.1

15. L-carnitine transport via ABC system (CRNabc)
   ATP [cytosol] + H2O [cytosol] + L-Carnitine [extracellular space] => ADP [cytosol] + L-Carnitine [cytosol] + H+ [cytosol] + Phosphate [cytosol]
   Genes: (YP_006375768.1 and YP_006375769.1) or (YP_006374801.1 and YP_006374802.1 and YP_006374803.1 and YP_006374804.1)

16. Copper export via ATPase (Cut1), EC 3.6.3.4
   ATP [cytosol] + Cu2+ [cytosol] + H2O [cytosol] => ADP [cytosol] + H+ [cytosol] + Phosphate [cytosol] + Cu2+ [extracellular space]
   Genes: YP_006376486.1 or YP_006376487.1 or YP_006376488.1

17. Cytidine transport in via proton symport (CYTDt2)
   Cytidine [extracellular space] + H+ [extracellular space] => Cytidine [cytosol] + H+ [cytosol]
   Genes: YP_006376029.1

18. D-alanine transport via proton symport (DALAt2r)
   D-Alanine [extracellular space] + H+ [extracellular space] <=> D-Alanine [cytosol] + H+ [cytosol]
   Genes: YP_006374757.1 or YP_006374952.1 or YP_006375103.1

19. Dodecanoate transport via proton symport (DDCAt2pp)
   Dodecanoate (n-C12:0) [periplasm] + H+ [periplasm] => Dodecanoate (n-C12:0) [cytosol] + H+ [cytosol]

20. Dextrin transport in via proton symport (DEXTRINt2)
   H+ [extracellular space] + Dextrin [extracellular space] => H+ [cytosol] + Dextrin [cytosol]

21. Dipeptide transport via ABC system  cgly (DIPEPabc15)
   ATP [cytosol] + H2O [cytosol] + Cys-Gly [extracellular space] => ADP [cytosol] + Cys-Gly [cytosol] + H+ [cytosol] + Phosphate [cytosol]
   Genes: YP_006376869.1 and YP_006376870.1 and YP_006376871.1 and YP_006376873.1

22. D-serine transport via proton symport (DSERt2)
   H+ [extracellular space] + D-Serine [extracellular space] <=> H+ [cytosol] + D-Serine [cytosol]
   Genes: YP_006374757.1 or YP_006374952.1 or YP_006375103.1

23. Iron (II) transport via ABC system (FE2abc)
   ATP [cytosol] + H2O [cytosol] + Fe2+ [extracellular space] => ADP [cytosol] + Fe2+ [cytosol] + H+ [cytosol] + Phosphate [cytosol]
   Genes: YP_006375907.1 or YP_006376979.1 or (YP_006376979.1 and YP_006376980.1)

24. Iron (III) transport via ABC system (FE3abc), EC 3.6.3.30
   ATP [cytosol] + H2O [cytosol] + Fe3+ [extracellular space] => ADP [cytosol] + Fe3+ [cytosol] + H+ [cytosol] + Phosphate [cytosol]

25. Folate transport via proton simport (FOLt)
   H+ [extracellular space] + Folate [extracellular space] <=> H+ [cytosol] + Folate [cytosol]

26. D-fructose transport via PEP:Pyr PTS (FRUpts)
   Phosphoenolpyruvate [cytosol] + D-Fructose [extracellular space] => D-Fructose 1-phosphate [cytosol] + Pyruvate [cytosol]
   Genes: YP_006376217.1 or (YP_006375567.1 and YP_006375568.1 and YP_006376217.1) or (YP_006375378.1 and YP_006375567.1 and YP_006375568.1 and YP_006376401.1 and YP_006377486.1 and YP_006377574.1)

27. Glucose 1 phosphate transport via phosphate antiport (G1Pt6_2)
   2 Phosphate [cytosol] + D-Glucose 1-phosphate [extracellular space] => D-Glucose 1-phosphate [cytosol] + 2 Phosphate [extracellular space]

28. D-glucosamine transport via PEP:Pyr PTS (GAMpts)
   Phosphoenolpyruvate [cytosol] + D-Glucosamine [extracellular space] => D-Glucosamine 6-phosphate [cytosol] + Pyruvate [cytosol]
   Genes: YP_006375567.1 and YP_006375568.1 and YP_006375617.1

29. Gamma butyrobetaine transport in via ABC system (GBBTNabc)
   ATP [cytosol] + H2O [cytosol] + Gamma-butyrobetaine [extracellular space] => ADP [cytosol] + Gamma-butyrobetaine [cytosol] + H+ [cytosol] + Phosphate [cytosol]
   Genes: YP_006374801.1 and YP_006374802.1 and YP_006374803.1 and YP_006374804.1

30. D-glucose transport via ABC system (GLCabc), EC 3.6.3.17
   ATP [cytosol] + H2O [cytosol] + D-Glucose [extracellular space] => ADP [cytosol] + D-Glucose [cytosol] + H+ [cytosol] + Phosphate [cytosol]
   Genes: YP_006377266.1 and YP_006377267.1 and YP_006377610.1

31. D gluconate transport via proton symport (GLCNt2ir)
   H+ [extracellular space] + D Gluconate [extracellular space] => H+ [cytosol] + D Gluconate [cytosol]

32. D-glucose transport via PEP:Pyr PTS (GLCpts)
   Phosphoenolpyruvate [cytosol] + D-Glucose [extracellular space] => D-Glucose 6-phosphate [cytosol] + Pyruvate [cytosol]
   Genes: (YP_006375025.1 and YP_006376404.1) or (YP_006375025.1 and YP_006375567.1 and YP_006375568.1) or (YP_006375025.1 and YP_006376404.1 and YP_006377643.1)

33. L-glutamine transport via ABC system (GLNabc), EC 3.6.3.21
   ATP [cytosol] + H2O [cytosol] + L-Glutamine [extracellular space] => ADP [cytosol] + L-Glutamine [cytosol] + H+ [cytosol] + Phosphate [cytosol]
   Genes: YP_006375891.1 and YP_006375892.1 and YP_006375893.1 and YP_006375894.1

34. L-glutamate transport via ABC system (GLUabc), EC 3.6.3.21
   ATP [cytosol] + H2O [cytosol] + L-Glutamate [extracellular space] => ADP [cytosol] + L-Glutamate [cytosol] + H+ [cytosol] + Phosphate [cytosol]
   Genes: YP_006374759.1 and YP_006376253.1

35. Na+/glutamate symport (GLUt4)
   L-Glutamate [extracellular space] + Sodium [extracellular space] => L-Glutamate [cytosol] + Sodium [cytosol]
   Genes: YP_006376178.1

36. Glycine betaine transport via ABC system (GLYBabc)
   ATP [cytosol] + H2O [cytosol] + Glycine betaine [extracellular space] => ADP [cytosol] + Glycine betaine [cytosol] + H+ [cytosol] + Phosphate [cytosol]
   Genes: (YP_006375768.1 and YP_006375769.1) or (YP_006374801.1 and YP_006374802.1 and YP_006374803.1 and YP_006374804.1)

37. Glycine betaine transport via proton symport, reversible (GLYBt2r)
   Glycine betaine [extracellular space] + H+ [extracellular space] <=> Glycine betaine [cytosol] + H+ [cytosol]

38. Sn-Glycerol 3-phosphate transport via ABC system (GLYC3Pabc), EC 3.6.3.20
   ATP [cytosol] + H2O [cytosol] + Glycerol 3-phosphate [extracellular space] => ADP [cytosol] + Glycerol 3-phosphate [cytosol] + H+ [cytosol] + Phosphate [cytosol]
   Genes: YP_006375132.1 and YP_006376946.1 and YP_006377612.1

39. Glycerol transport via uniport (facilitated diffusion) (GLYCt1)
   Glycerol [extracellular space] => Glycerol [cytosol]
   Genes: YP_006374995.1

40. Hexadecanoate transport via proton symport (HDCAt2pp)
   H+ [periplasm] + Hexadecanoate (n-C16:0) [periplasm] => H+ [cytosol] + Hexadecanoate (n-C16:0) [cytosol]
   Genes: YP_006374751.1

41. L-histidine transport via ABC system (HISabc), EC 3.6.3.21
   ATP [cytosol] + H2O [cytosol] + L-Histidine [extracellular space] => ADP [cytosol] + H+ [cytosol] + L-Histidine [cytosol] + Phosphate [cytosol]

42. Hydroquinone transport inout via proton symport (HQNt6)
   H+ [extracellular space] + Hydroquinone [extracellular space] <=> H+ [cytosol] + Hydroquinone [cytosol]

43. Indoleacetaldehyde transport  extracellular (ID3ACALDt)
   Indole 3 acetaldehyde [cytosol] <=> Indole 3 acetaldehyde [extracellular space]

44. L isoleucine reversible transport via proton symport (ILEt2r)
   H+ [extracellular space] + L-Isoleucine [extracellular space] <=> H+ [cytosol] + L-Isoleucine [cytosol]
   Genes: YP_006374755.1

45. Lactose transport via PEP:Pyr PTS (LACpts)
   Phosphoenolpyruvate [cytosol] + Lactose [extracellular space] => Pyruvate [cytosol] + Lactose-6-phosphate [cytosol]
   Genes: YP_006374637.1 and YP_006374638.1

46. Lactose transport via ABC system (import) (LCTSabc)
   ATP [cytosol] + H2O [cytosol] + Lactose [extracellular space] => ADP [cytosol] + H+ [cytosol] + Lactose [cytosol] + Phosphate [cytosol]
   Genes: YP_006375800.1 and YP_006375801.1 and YP_006375802.1

47. L leucine reversible transport via proton symport (LEUt2r)
   H+ [extracellular space] + L-Leucine [extracellular space] <=> H+ [cytosol] + L-Leucine [cytosol]
   Genes: YP_006374755.1

48. Namalate symporter (MALt4)
   L-Malate [extracellular space] + Sodium [extracellular space] => L-Malate [cytosol] + Sodium [cytosol]
   Genes: YP_006376727.1

49. Maltose transport via ABC system (MALTabc), EC 3.6.3.19
   ATP [cytosol] + H2O [cytosol] + Maltose [extracellular space] => ADP [cytosol] + H+ [cytosol] + Maltose [cytosol] + Phosphate [cytosol]
   Genes: (YP_006376042.1 and YP_006376043.1 and YP_006376044.1) or (YP_006377266.1 and YP_006377267.1 and YP_006377610.1)

50. MALTHPabc
   ATP [cytosol] + H2O [cytosol] + Maltoheptaose [extracellular space] => ADP [cytosol] + H+ [cytosol] + Maltoheptaose [cytosol] + Phosphate [cytosol]
   Genes: YP_006377266.1 and YP_006377267.1 and YP_006377610.1

51. Maltose transport via PEP:Pyr PTS (MALTpts)
   Phosphoenolpyruvate [cytosol] + Maltose [extracellular space] => Maltose 6'-phosphate [cytosol] + Pyruvate [cytosol]

52. D-mannose transport via PEP:Pyr PTS (MANpts)
   Phosphoenolpyruvate [cytosol] + D-Mannose [extracellular space] => D-Mannose 6-phosphate [cytosol] + Pyruvate [cytosol]
   Genes: YP_006375649.1 or (YP_006375567.1 and YP_006375568.1 and YP_006375649.1)

53. L-methionine transport via ABC system (METabc)
   ATP [cytosol] + H2O [cytosol] + L-Methionine [extracellular space] => ADP [cytosol] + H+ [cytosol] + L-Methionine [cytosol] + Phosphate [cytosol]
   Genes: (YP_006375177.1 and YP_006375179.1 and YP_006375180.1) or (YP_006375251.1 and YP_006375252.1 and YP_006376633.1)

54. L methionine S oxide transport via ABC system (METSabc)
   ATP [cytosol] + H2O [cytosol] + L Methionine S oxide [extracellular space] => ADP [cytosol] + H+ [cytosol] + Phosphate [cytosol] + L Methionine S oxide [cytosol]
   Genes: YP_006375177.1 and YP_006375179.1 and YP_006375180.1

55. L methionine R oxide transport via ABC system (METSRabc)
   ATP [cytosol] + H2O [cytosol] + L methionine R oxide [extracellular space] => ADP [cytosol] + H+ [cytosol] + Phosphate [cytosol] + L methionine R oxide [cytosol]
   Genes: YP_006375177.1 and YP_006375179.1 and YP_006375180.1

56. Magnesium transport via ABC system (MG2abc), EC 3.6.3.2
   ATP [cytosol] + H2O [cytosol] + Magnesium [extracellular space] => ADP [cytosol] + H+ [cytosol] + Magnesium [cytosol] + Phosphate [cytosol]
   Genes: YP_006374833.1

57. Magnesium transport in/out via permease (no H+) (MGt5)
   Magnesium [extracellular space] => Magnesium [cytosol]
   Genes: YP_006377020.1

58. Manganese transport via ABC system (MNabc), EC 3.6.3.35
   ATP [cytosol] + H2O [cytosol] + Mn2+ [extracellular space] => ADP [cytosol] + H+ [cytosol] + Mn2+ [cytosol] + Phosphate [cytosol]
   Genes: YP_006375065.1

59. Mannitol transport via PEP:Pyr PTS (MNLpts)
   Phosphoenolpyruvate [cytosol] + D-Mannitol [extracellular space] => D-Mannitol 1-phosphate [cytosol] + Pyruvate [cytosol]
   Genes: YP_006375567.1 and YP_006375568.1 and YP_006376915.1

60. Manganese transport in via proton symport (MNt2)
   H+ [extracellular space] + Mn2+ [extracellular space] => H+ [cytosol] + Mn2+ [cytosol]
   Genes: YP_006376604.1

61. Nitrite transport in via proton symport, reversible (NO2t2r)
   H+ [extracellular space] + Nitrite [extracellular space] <=> H+ [cytosol] + Nitrite [cytosol]
   Genes: YP_006374736.1

62. Nitrate transport in via proton symport (NO3t2)
   H+ [extracellular space] + Nitrate [extracellular space] => H+ [cytosol] + Nitrate [cytosol]

63. O-antigen unit (O5) translocase (OAO5t3pp)
   H+ [periplasm] + Undecaprenyl diphosphate galactose-rhamnose-mannose-abequose-acetyl [cytosol] => H+ [cytosol] + Undecaprenyl diphosphate galactose-rhamnose-mannose-abequose-acetyl [periplasm]

64. O-antigen unit (O5) translocase (OAO5t3ex)
   Undecaprenyl diphosphate galactose-rhamnose-mannose-abequose-acetyl [periplasm] => Undecaprenyl diphosphate galactose-rhamnose-mannose-abequose-acetyl [extracellular space]

65. Octadecanoate transport via proton symport (OCDCAt2pp)
   H+ [periplasm] + Octadecanoate (n-C18:0) [periplasm] => H+ [cytosol] + Octadecanoate (n-C18:0) [cytosol]

66. Octadecenoate transport via proton symport (OCDCEAt2pp)
   H+ [periplasm] + Octadecenoate (n-C18:1) [periplasm] => H+ [cytosol] + Octadecenoate (n-C18:1) [cytosol]

67. Pdima translocase (PDIMAT)
   Phthiocerol dimycocerosate A (Mtb) [cytosol] => Phthiocerol dimycocerosate A (Mtb) [extracellular space]

68. Phosphate transport via ABC system (PIabc), EC 3.6.3.27
   ATP [cytosol] + H2O [cytosol] + Phosphate [extracellular space] => ADP [cytosol] + H+ [cytosol] + 2 Phosphate [cytosol]
   Genes: YP_006376625.1 or (YP_006376457.1 and YP_006376625.1 and YP_006376627.1 and YP_006376628.1)

69. L-proline transport via ABC system (PROabc)
   ATP [cytosol] + H2O [cytosol] + L-Proline [extracellular space] => ADP [cytosol] + H+ [cytosol] + Phosphate [cytosol] + L-Proline [cytosol]
   Genes: (YP_006375768.1 and YP_006375769.1) or (YP_006374801.1 and YP_006374802.1 and YP_006374803.1 and YP_006374804.1)

70. Raffinose transport in via proton symport (RAFFINt2)
   H+ [extracellular space] + Raffinose [extracellular space] => H+ [cytosol] + Raffinose [cytosol]

71. D-ribose transport via ABC system (RIBabc), EC 3.6.3.17
   ATP [cytosol] + H2O [cytosol] + D-Ribose [extracellular space] => ADP [cytosol] + H+ [cytosol] + Phosphate [cytosol] + D-Ribose [cytosol]
   Genes: (YP_006375057.1 and YP_006376269.1) or (YP_006377266.1 and YP_006377267.1 and YP_006377610.1)

72. Riboflavin transport in via proton symport (RIBFLVt2)
   H+ [extracellular space] + Riboflavin [extracellular space] => H+ [cytosol] + Riboflavin [cytosol]
   Genes: YP_006375703.1

73. Salicin transport via PEP:Pyr PTS (SALCpts)
   Phosphoenolpyruvate [cytosol] + Salicin [extracellular space] => Pyruvate [cytosol] + Salicin 6-phosphate [cytosol]
   Genes: YP_006374985.1 and YP_006375567.1 and YP_006375568.1

74. L serine reversible transport via proton symport (SERt2r)
   H+ [extracellular space] + L-Serine [extracellular space] <=> H+ [cytosol] + L-Serine [cytosol]
   Genes: YP_006374757.1 or YP_006374952.1 or YP_006375103.1

75. Sulfate transport in via proton symport (SO4t2)
   H+ [extracellular space] + Sulfate [extracellular space] => H+ [cytosol] + Sulfate [cytosol]
   Genes: YP_006375369.1

76. Spermidine transport via ABC system (SPMDabc), EC 3.6.3.31
   ATP [cytosol] + H2O [cytosol] + Spermidine [extracellular space] => ADP [cytosol] + H+ [cytosol] + Phosphate [cytosol] + Spermidine [cytosol]
   Genes: YP_006375303.1 and YP_006375304.1 and YP_006375305.1 and YP_006375306.1

77. Sulfur diffusion (St)
   Sulfur [extracellular space] <=> Sulfur [cytosol]
   Genes: none (spontaneous)

78. Sucrose transport via PEP:Pyr PTS (SUCpts)
   Phosphoenolpyruvate [cytosol] + Sucrose [extracellular space] => Pyruvate [cytosol] + Sucrose 6-phosphate [cytosol]
   Genes: YP_006376405.1 or (YP_006375264.1 and YP_006375567.1 and YP_006375568.1) or (YP_006375567.1 and YP_006375568.1 and YP_006376405.1)

79. Thymidine transport in via proton symport (THMDt2)
   H+ [extracellular space] + Thymidine [extracellular space] => H+ [cytosol] + Thymidine [cytosol]
   Genes: YP_006376029.1

80. Trehalose  transport via ABC system (TREabc)
   ATP [cytosol] + H2O [cytosol] + Trehalose [extracellular space] => ADP [cytosol] + H+ [cytosol] + Phosphate [cytosol] + Trehalose [cytosol]
   Genes: YP_006377266.1 and YP_006377267.1 and YP_006377610.1

81. Trehalose transport via PEP:Pyr PTS (TREpts), EC 2.7.1.69
   Phosphoenolpyruvate [cytosol] + Trehalose [extracellular space] => Pyruvate [cytosol] + Alpha,alpha'-Trehalose 6-phosphate [cytosol]
   Genes: YP_006375567.1 and YP_006375568.1 and YP_006376405.1

82. L tryptophan reversible transport via proton symport (TRPt2r)
   H+ [extracellular space] + L-Tryptophan [extracellular space] <=> H+ [cytosol] + L-Tryptophan [cytosol]

83. Tetradecanoate transport via proton symport (TTDCAt2pp)
   H+ [periplasm] + Tetradecanoate (n-C14:0) [periplasm] => H+ [cytosol] + Tetradecanoate (n-C14:0) [cytosol]

84. Uracil transport in via proton symport (URAt2)
   H+ [extracellular space] + Uracil [extracellular space] => H+ [cytosol] + Uracil [cytosol]
   Genes: YP_006375955.1

85. Urate permease (URATEt_1)
   H+ [extracellular space] + Urate [extracellular space] <=> H+ [cytosol] + Urate [cytosol]
   Genes: YP_006375806.1

86. L valine reversible transport via proton symport (VALt2r)
   H+ [extracellular space] + L-Valine [extracellular space] <=> H+ [cytosol] + L-Valine [cytosol]
   Genes: YP_006374755.1

87. Xanthine transport in via proton symport (XANt2)
   H+ [extracellular space] + Xanthine [extracellular space] => H+ [cytosol] + Xanthine [cytosol]
   Genes: YP_006375806.1

88. D-xylose transport via ABC system (XYLabc)
   ATP [cytosol] + H2O [cytosol] + D-Xylose [extracellular space] => ADP [cytosol] + H+ [cytosol] + Phosphate [cytosol] + D-Xylose [cytosol]
   Genes: (YP_006375826.1 and YP_006375827.1 and YP_006375828.1) or (YP_006377266.1 and YP_006377267.1 and YP_006377610.1)

89. D-xylose transport in via proton symport (XYLt2)
   H+ [extracellular space] + D-Xylose [extracellular space] => H+ [cytosol] + D-Xylose [cytosol]
   Genes: YP_006376941.1

90. Cobalt transport via ABC system (COabc)
   ATP [cytosol] + H2O [cytosol] + Co2+ [extracellular space] => ADP [cytosol] + Co2+ [cytosol] + H+ [cytosol] + Phosphate [cytosol]
   Genes: YP_006374691.1 and YP_006374692.1 and YP_006374693.1

91. Cobalt (Co+2) transport via diffusion (extracellular to cytoplasm) (COBALTt5)
   Co2+ [cytosol] <=> Co2+ [extracellular space]

92. Formate transport in via proton symport (FORt2)
   Formate [extracellular space] + H+ [extracellular space] => Formate [cytosol] + H+ [cytosol]
   Genes: YP_006374736.1

93. Formate transport out via proton antiport (FORt3)
   Formate [cytosol] + H+ [extracellular space] => H+ [cytosol] + Formate [extracellular space]
   Genes: YP_006374736.1

94. Zinc transport out via antiport (ZN2t4)
   Zinc [cytosol] + H+ [extracellular space] + Potassium [extracellular space] => H+ [cytosol] + Potassium [cytosol] + Zinc [extracellular space]
   Genes: YP_006375549.1

95. Zinc transport via ABC system (ZNabc), EC 3.6.3.5
   ATP [cytosol] + H2O [cytosol] + Zinc [extracellular space] => ADP [cytosol] + H+ [cytosol] + Phosphate [cytosol] + Zinc [cytosol]
   Genes: YP_006375065.1 or (YP_006375065.1 and YP_006377188.1 and YP_006377189.1)